Organism: Bos taurus
Category: Metabolic

Summary:
A triglyceride (TG, triacylglycerol, TAG, or triacylglyceride) is an ester derived from glycerol and three fatty acids. Triglycerides are the main constituents of body fat in humans and other animals, as well as vegetable fat. They are also present in the blood to enable the bidirectional transference of adipose fat and blood glucose from the liver, and are a major component of human skin oils (Wikipedia). De novo biosynthesis of triglycerides is also known as the phosphatidic acid pathway, and it is mainly associated with the liver and adipose tissue. All membrane-localized enzymes are coloured dark green in the image. First, dihydroxyacetone phosphate (or glycerone phosphate) from glycolysis is used by the cytosolic enzyme glycerol-3-phosphate dehydrogenase [NAD(+)] to synthesize sn-glycerol 3-phosphate. Second, the mitochondrial outer membrane enzyme glycerol-3-phosphate acyltransferase esterifies an acyl-group to the sn-1 position of sn-glycerol 3-phosphate to form 1-acyl-sn-glycerol 3-phosphate (lysophosphatidic acid or LPA). The next three steps are localized to the endoplasmic reticulum membrane. The enzyme 1-acyl-sn-glycerol-3-phosphate acyltransferase converts LPA into phosphatidic acid (1,2-diacyl-sn-glycerol 3-phosphate) by esterifying an acyl-group to the sn-2 position of the glycerol backbone. Next, magnesium-dependent phosphatidate phosphatase catalyzes the conversion of phosphatidic acid into diacylglycerol. Last, the enzyme diacylglycerol O-acyltransferase synthesizes triacylglycerol from diacylglycerol and a fatty acyl-CoA.

Proteins:
Glycerol-3-phosphate dehydrogenase [NAD(+)], cytoplasmic (GPD1, Q5EA88); Dihydroxyacetone phosphate acyltransferase (GNPAT, A4IF87); Lipin 1 (LPIN1, E1BPE8); Diacylglycerol O-acyltransferase 1 (DGAT1, Q8MK44); 1-acyl-sn-glycerol-3-phosphate acyltransferase alpha (AGPAT1, Q95JH2)

Metabolites:
Coenzyme A; DG(18:3(6Z,9Z,12Z)/22:5(4Z,7Z,10Z,13Z,16Z)/0:0); Dihydroxyacetone phosphate; Glycerol 3-phosphate; Hydrogen Ion; LPA(18:3(6Z,9Z,12Z)/0:0); NAD; NADH; Nervonoyl-CoA; Osbondoyl-CoA; PA(18:3(6Z,9Z,12Z)/22:5(4Z,7Z,10Z,13Z,16Z)); Phosphate; TG(18:3(6Z,9Z,12Z)/22:5(4Z,7Z,10Z,13Z,16Z)/24:1(15Z)); Water; gamma-Linolenoyl-CoA

Reactions and transport:
1. NADH + Dihydroxyacetone phosphate + Hydrogen Ion => NAD + Glycerol 3-phosphate; catalysed by Glycerol-3-phosphate dehydrogenase [NAD(+)], cytoplasmic (GPD1)
2. gamma-Linolenoyl-CoA + Glycerol 3-phosphate => Coenzyme A + LPA(18:3(6Z,9Z,12Z)/0:0); catalysed by Dihydroxyacetone phosphate acyltransferase (GNPAT)
3. Transport: LPA(18:3(6Z,9Z,12Z)/0:0) [Mitochondrial Outer Membrane] => LPA(18:3(6Z,9Z,12Z)/0:0) [Endoplasmic Reticulum Membrane]
4. Osbondoyl-CoA + LPA(18:3(6Z,9Z,12Z)/0:0) => Coenzyme A + PA(18:3(6Z,9Z,12Z)/22:5(4Z,7Z,10Z,13Z,16Z)); catalysed by 1-acyl-sn-glycerol-3-phosphate acyltransferase alpha (AGPAT1)
5. Water + PA(18:3(6Z,9Z,12Z)/22:5(4Z,7Z,10Z,13Z,16Z)) => DG(18:3(6Z,9Z,12Z)/22:5(4Z,7Z,10Z,13Z,16Z)/0:0) + Phosphate; catalysed by Lipin 1 (LPIN1)
6. DG(18:3(6Z,9Z,12Z)/22:5(4Z,7Z,10Z,13Z,16Z)/0:0) + Nervonoyl-CoA => Coenzyme A + TG(18:3(6Z,9Z,12Z)/22:5(4Z,7Z,10Z,13Z,16Z)/24:1(15Z)); catalysed by Diacylglycerol O-acyltransferase 1 (DGAT1)

Linked pathways:
Glycolysis via Dihydroxyacetone phosphate

References:
PMID 8944226

Pathway: De Novo Triacylglycerol Biosynthesis TG(18:3(6Z,9Z,12Z)/22:5(4Z,7Z,10Z,13Z,16Z)/24:1(15Z)) (SMP0075810, PW076826)